Gut microbiome atlas model msp_0360: Fatty Acid Degradation
Organism: [Clostridium] asparagiforme == lavalense (metagenomic species pangenome msp_0360)
5 reactions.
The model file names no subsystems; reactions are grouped by the subsystem or pathway that their identifiers have in BiGG, VMH, KEGG or MetaCyc, so a group may be only a fragment of its pathway.

1. (S)-3-Hydroxybutanoyl-CoA hydro-lyase (rxn02167), EC 4.2.1.17
   (S)-3-Hydroxybutyryl-CoA <=> H2O + Crotonyl-CoA  (cytosol)

2. Butanoyl-CoA:oxygen 2-oxidoreductase (rxn00872), EC 1.3.3.6, 1.3.99.2, 1.3.99.3, 1.3.99.-
   Crotonyl-CoA + FADH2 => FAD + Butyryl-CoA  (cytosol)

3. Hexanoyl-CoA:(acceptor) 2,3-oxidoreductase (rxn03251), EC 1.3.3.6, 1.3.99.2, 1.3.99.3, 1.3.99.13, 1.3.99.-
   FADH2 + (2E)-Hexenoyl-CoA => FAD + Hexanoyl-CoA  (cytosol)

4. primary_alcohol:NAD+ oxidoreductase (rxn05871), EC 1.1.1.1, 1.1.1.71
   NADH + H+ + RCHO => NAD + 1-Alcohol  (cytosol)

5. Rubredoxin:NAD+ oxidoreductase (rxn06071), EC 1.18.1.1, 1.18.1.4
   NAD + Reduced rubredoxin <=> NADH + H+ + Oxidized rubredoxin  (cytosol)